Pathway: Metabolic pathways - Acidiferrobacter sp. SPIII_3 (part 1 of 6)
KEGG pathway acii01100
Organism: Acidiferrobacter sp. SPIII_3 (Prokaryotes > Bacteria > other Gammaproteobacteria > Acidiferrobacter)
The steps and any description are KEGG's general ones. This genome's genes are matched to them by orthology.
Class: Pathway map

[Fatty acid biosynthesis, elongation (module M00083, complete in this genome)]
1) Acetyl-[acyl-carrier protein] + Malonyl-[acyl-carrier protein] <=> Acetoacetyl-[acp]. Acetyl-[acyl-carrier protein] + Malonyl-[acyl-carrier protein] <=> Acetoacetyl-[acp] + CO2 + Acyl-carrier protein (R04355, EC 2.3.1.179, 2.3.1.41). Catalysed by 3-oxoacyl-[acyl-carrier-protein] synthase I: C4901_07755; 3-oxoacyl-[acyl-carrier-protein] synthase II: fabF (C4901_08845).
2) Acetoacetyl-[acp] <=> (3R)-3-Hydroxybutanoyl-[acyl-carrier protein]. (3R)-3-Hydroxybutanoyl-[acyl-carrier protein] + NADP+ <=> Acetoacetyl-[acp] + NADPH + H+ (R04533, EC 1.1.1.100). Catalysed by 3-oxoacyl-[acyl-carrier protein] reductase: C4901_00600, fabG (C4901_08835).
3) (3R)-3-Hydroxybutanoyl-[acyl-carrier protein] <=> But-2-enoyl-[acyl-carrier protein]. (3R)-3-Hydroxybutanoyl-[acyl-carrier protein] <=> But-2-enoyl-[acyl-carrier protein] + H2O (R04428, EC 4.2.1.59). Catalysed by 3-hydroxyacyl-[acyl-carrier-protein] dehydratase: fabZ (C4901_10385).
4) But-2-enoyl-[acyl-carrier protein] <=> Butyryl-[acp]. Butyryl-[acp] + NAD+ <=> But-2-enoyl-[acyl-carrier protein] + NADH + H+ (R04429, EC 1.3.1.9). Catalysed by enoyl-[acyl-carrier protein] reductase I: C4901_05820. Alternatively: Butyryl-[acp] + NADP+ <=> But-2-enoyl-[acyl-carrier protein] + NADPH + H+ (R04430, EC 1.3.1.10). Catalysed by enoyl-[acyl-carrier protein] reductase I: C4901_05820.
5) Butyryl-[acp] + Malonyl-[acyl-carrier protein] <=> 3-Oxohexanoyl-[acp]. Butyryl-[acp] + Malonyl-[acyl-carrier protein] <=> 3-Oxohexanoyl-[acp] + CO2 + Acyl-carrier protein (R04952, EC 2.3.1.179, 2.3.1.41). Catalysed by 3-oxoacyl-[acyl-carrier-protein] synthase I: C4901_07755; 3-oxoacyl-[acyl-carrier-protein] synthase II: fabF.
6) 3-Oxohexanoyl-[acp] <=> (3R)-3-Hydroxyhexanoyl-[acyl-carrier protein]. (3R)-3-Hydroxyhexanoyl-[acyl-carrier protein] + NADP+ <=> 3-Oxohexanoyl-[acp] + NADPH + H+ (R04953, EC 1.1.1.100). Catalysed by 3-oxoacyl-[acyl-carrier protein] reductase: C4901_00600, fabG.
7) (3R)-3-Hydroxyhexanoyl-[acyl-carrier protein] <=> trans-Hex-2-enoyl-[acp]. (3R)-3-Hydroxyhexanoyl-[acyl-carrier protein] <=> trans-Hex-2-enoyl-[acp] + H2O (R04954, EC 4.2.1.59). Catalysed by 3-hydroxyacyl-[acyl-carrier-protein] dehydratase: fabZ.
8) trans-Hex-2-enoyl-[acp] <=> Hexanoyl-[acp]. Hexanoyl-[acp] + NAD+ <=> trans-Hex-2-enoyl-[acp] + NADH + H+ (R04955, EC 1.3.1.9). Catalysed by enoyl-[acyl-carrier protein] reductase I: C4901_05820. Alternatively: Hexanoyl-[acp] + NADP+ <=> trans-Hex-2-enoyl-[acp] + NADPH + H+ (R04956, EC 1.3.1.10). Catalysed by enoyl-[acyl-carrier protein] reductase I: C4901_05820.
9) Hexanoyl-[acp] + Malonyl-[acyl-carrier protein] <=> 3-Oxooctanoyl-[acp]. Hexanoyl-[acp] + Malonyl-[acyl-carrier protein] <=> 3-Oxooctanoyl-[acp] + CO2 + Acyl-carrier protein (R04957, EC 2.3.1.179, 2.3.1.41). Catalysed by 3-oxoacyl-[acyl-carrier-protein] synthase I: C4901_07755; 3-oxoacyl-[acyl-carrier-protein] synthase II: fabF.
10) 3-Oxooctanoyl-[acp] <=> (3R)-3-Hydroxyoctanoyl-[acyl-carrier protein]. (3R)-3-Hydroxyoctanoyl-[acyl-carrier protein] + NADP+ <=> 3-Oxooctanoyl-[acp] + NADPH + H+ (R04536, EC 1.1.1.100). Catalysed by 3-oxoacyl-[acyl-carrier protein] reductase: C4901_00600, fabG.
11) (3R)-3-Hydroxyoctanoyl-[acyl-carrier protein] <=> trans-Oct-2-enoyl-[acp]. (3R)-3-Hydroxyoctanoyl-[acyl-carrier protein] <=> trans-Oct-2-enoyl-[acp] + H2O (R04537, EC 4.2.1.59). Catalysed by 3-hydroxyacyl-[acyl-carrier-protein] dehydratase: fabZ.
12) trans-Oct-2-enoyl-[acp] <=> Octanoyl-[acp]. Octanoyl-[acp] + NAD+ <=> trans-Oct-2-enoyl-[acp] + NADH + H+ (R04958, EC 1.3.1.9). Catalysed by enoyl-[acyl-carrier protein] reductase I: C4901_05820. Alternatively: Octanoyl-[acp] + NADP+ <=> trans-Oct-2-enoyl-[acp] + NADPH + H+ (R04959, EC 1.3.1.10). Catalysed by enoyl-[acyl-carrier protein] reductase I: C4901_05820.
13) Octanoyl-[acp] + Malonyl-[acyl-carrier protein] <=> 3-Oxodecanoyl-[acp]. Octanoyl-[acp] + Malonyl-[acyl-carrier protein] <=> 3-Oxodecanoyl-[acp] + CO2 + Acyl-carrier protein (R04960, EC 2.3.1.179, 2.3.1.41). Catalysed by 3-oxoacyl-[acyl-carrier-protein] synthase I: C4901_07755; 3-oxoacyl-[acyl-carrier-protein] synthase II: fabF.
14) 3-Oxodecanoyl-[acp] <=> (3R)-3-Hydroxydecanoyl-[acyl-carrier protein]. (3R)-3-Hydroxydecanoyl-[acyl-carrier protein] + NADP+ <=> 3-Oxodecanoyl-[acp] + NADPH (R04534, EC 1.1.1.100). Catalysed by 3-oxoacyl-[acyl-carrier protein] reductase: C4901_00600, fabG.
15) (3R)-3-Hydroxydecanoyl-[acyl-carrier protein] <=> trans-Dec-2-enoyl-[acp]. (3R)-3-Hydroxydecanoyl-[acyl-carrier protein] <=> trans-Dec-2-enoyl-[acp] + H2O (R04535, EC 4.2.1.59). Catalysed by 3-hydroxyacyl-[acyl-carrier-protein] dehydratase: fabZ.
16) trans-Dec-2-enoyl-[acp] <=> Decanoyl-[acp]. Decanoyl-[acp] + NAD+ <=> trans-Dec-2-enoyl-[acp] + NADH + H+ (R04961, EC 1.3.1.9). Catalysed by enoyl-[acyl-carrier protein] reductase I: C4901_05820. Alternatively: Decanoyl-[acp] + NADP+ <=> trans-Dec-2-enoyl-[acp] + NADPH + H+ (R04962, EC 1.3.1.10). Catalysed by enoyl-[acyl-carrier protein] reductase I: C4901_05820.
17) Decanoyl-[acp] + Malonyl-[acyl-carrier protein] <=> 3-Oxododecanoyl-[acp]. Decanoyl-[acp] + Malonyl-[acyl-carrier protein] <=> 3-Oxododecanoyl-[acp] + CO2 + Acyl-carrier protein (R04963, EC 2.3.1.179, 2.3.1.41). Catalysed by 3-oxoacyl-[acyl-carrier-protein] synthase I: C4901_07755; 3-oxoacyl-[acyl-carrier-protein] synthase II: fabF.
18) 3-Oxododecanoyl-[acp] <=> (3R)-3-Hydroxydodecanoyl-[acyl-carrier protein]. (3R)-3-Hydroxydodecanoyl-[acyl-carrier protein] + NADP+ <=> 3-Oxododecanoyl-[acp] + NADPH + H+ (R04964, EC 1.1.1.100). Catalysed by 3-oxoacyl-[acyl-carrier protein] reductase: C4901_00600, fabG.
19) (3R)-3-Hydroxydodecanoyl-[acyl-carrier protein] <=> trans-Dodec-2-enoyl-[acp]. (3R)-3-Hydroxydodecanoyl-[acyl-carrier protein] <=> trans-Dodec-2-enoyl-[acp] + H2O (R04965, EC 4.2.1.59). Catalysed by 3-hydroxyacyl-[acyl-carrier-protein] dehydratase: fabZ.
20) trans-Dodec-2-enoyl-[acp] <=> Dodecanoyl-[acyl-carrier protein]. Dodecanoyl-[acyl-carrier protein] + NAD+ <=> trans-Dodec-2-enoyl-[acp] + NADH + H+ (R04724, EC 1.3.1.9). Catalysed by enoyl-[acyl-carrier protein] reductase I: C4901_05820. Alternatively: Dodecanoyl-[acyl-carrier protein] + NADP+ <=> trans-Dodec-2-enoyl-[acp] + NADPH + H+ (R04725, EC 1.3.1.10). Catalysed by enoyl-[acyl-carrier protein] reductase I: C4901_05820.
21) Dodecanoyl-[acyl-carrier protein] + Malonyl-[acyl-carrier protein] <=> 3-Oxotetradecanoyl-[acp]. Dodecanoyl-[acyl-carrier protein] + Malonyl-[acyl-carrier protein] <=> 3-Oxotetradecanoyl-[acp] + CO2 + Acyl-carrier protein (R04726, EC 2.3.1.179, 2.3.1.41). Catalysed by 3-oxoacyl-[acyl-carrier-protein] synthase I: C4901_07755; 3-oxoacyl-[acyl-carrier-protein] synthase II: fabF.
22) 3-Oxotetradecanoyl-[acp] <=> (3R)-3-Hydroxytetradecanoyl-[acyl-carrier protein]. (3R)-3-Hydroxytetradecanoyl-[acyl-carrier protein] + NADP+ <=> 3-Oxotetradecanoyl-[acp] + NADPH + H+ (R04566, EC 1.1.1.100). Catalysed by 3-oxoacyl-[acyl-carrier protein] reductase: C4901_00600, fabG.
23) (3R)-3-Hydroxytetradecanoyl-[acyl-carrier protein] <=> trans-Tetradec-2-enoyl-[acp]. (3R)-3-Hydroxytetradecanoyl-[acyl-carrier protein] <=> trans-Tetradec-2-enoyl-[acp] + H2O (R04568, EC 4.2.1.59). Catalysed by 3-hydroxyacyl-[acyl-carrier-protein] dehydratase: fabZ.
24) trans-Tetradec-2-enoyl-[acp] <=> Tetradecanoyl-[acp]. Tetradecanoyl-[acp] + NAD+ <=> trans-Tetradec-2-enoyl-[acp] + NADH + H+ (R04966, EC 1.3.1.9). Catalysed by enoyl-[acyl-carrier protein] reductase I: C4901_05820. Alternatively: Tetradecanoyl-[acp] + NADP+ <=> trans-Tetradec-2-enoyl-[acp] + NADPH + H+ (R04967, EC 1.3.1.10). Catalysed by enoyl-[acyl-carrier protein] reductase I: C4901_05820.
25) Tetradecanoyl-[acp] + Malonyl-[acyl-carrier protein] <=> 3-Oxohexadecanoyl-[acp]. Tetradecanoyl-[acp] + Malonyl-[acyl-carrier protein] <=> 3-Oxohexadecanoyl-[acp] + CO2 + Acyl-carrier protein (R04968, EC 2.3.1.179, 2.3.1.41). Catalysed by 3-oxoacyl-[acyl-carrier-protein] synthase I: C4901_07755; 3-oxoacyl-[acyl-carrier-protein] synthase II: fabF.
26) 3-Oxohexadecanoyl-[acp] <=> (3R)-3-Hydroxypalmitoyl-[acyl-carrier protein]. (3R)-3-Hydroxypalmitoyl-[acyl-carrier protein] + NADP+ <=> 3-Oxohexadecanoyl-[acp] + NADPH + H+ (R04543, EC 1.1.1.100). Catalysed by 3-oxoacyl-[acyl-carrier protein] reductase: C4901_00600, fabG.
27) (3R)-3-Hydroxypalmitoyl-[acyl-carrier protein] <=> trans-Hexadec-2-enoyl-[acp]. (3R)-3-Hydroxypalmitoyl-[acyl-carrier protein] <=> trans-Hexadec-2-enoyl-[acp] + H2O (R04544, EC 4.2.1.59). Catalysed by 3-hydroxyacyl-[acyl-carrier-protein] dehydratase: fabZ.
28) trans-Hexadec-2-enoyl-[acp] <=> Hexadecanoyl-[acp]. Hexadecanoyl-[acp] + NAD+ <=> trans-Hexadec-2-enoyl-[acp] + NADH + H+ (R04969, EC 1.3.1.9). Catalysed by enoyl-[acyl-carrier protein] reductase I: C4901_05820. Alternatively: Hexadecanoyl-[acp] + NADP+ <=> trans-Hexadec-2-enoyl-[acp] + NADPH + H+ (R04970, EC 1.3.1.10). Catalysed by enoyl-[acyl-carrier protein] reductase I: C4901_05820.

[Reductive pentose phosphate cycle (Calvin cycle) (module M00165, complete in this genome)]
1) CO2 + D-Ribulose 1,5-bisphosphate <=> 3-Phospho-D-glycerate. D-Ribulose 1,5-bisphosphate + CO2 + H2O <=> 2 3-Phospho-D-glycerate (R00024, EC 4.1.1.39). Catalysed by ribulose-bisphosphate carboxylase large chain: rbcL (C4901_10120), C4901_11980; ribulose-bisphosphate carboxylase small chain: C4901_10115, C4901_12400.
2) 3-Phospho-D-glycerate <=> 3-Phospho-D-glyceroyl phosphate. ATP + 3-Phospho-D-glycerate <=> ADP + 3-Phospho-D-glyceroyl phosphate (R01512, EC 2.7.2.3). Catalysed by phosphoglycerate kinase: pgk (C4901_14470).
3) 3-Phospho-D-glyceroyl phosphate <=> D-Glyceraldehyde 3-phosphate. D-Glyceraldehyde 3-phosphate + Orthophosphate + NAD+ <=> 3-Phospho-D-glyceroyl phosphate + NADH + H+ (R01061, EC 1.2.1.12). Catalysed by glyceraldehyde 3-phosphate dehydrogenase (phosphorylating): gap (C4901_14475).
4) D-Glyceraldehyde 3-phosphate <=> Glycerone phosphate (R01015, EC 5.3.1.1). Catalysed by triosephosphate isomerase (TIM): C4901_04540.
5) D-Glyceraldehyde 3-phosphate + Glycerone phosphate <=> D-Fructose 1,6-bisphosphate. D-Fructose 1,6-bisphosphate <=> Glycerone phosphate + D-Glyceraldehyde 3-phosphate (R01068, EC 4.1.2.13). Catalysed by fructose-bisphosphate aldolase, class II: C4901_14460, C4901_14975.
6) D-Fructose 1,6-bisphosphate <=> D-Fructose 6-phosphate. D-Fructose 1,6-bisphosphate + H2O <=> D-Fructose 6-phosphate + Orthophosphate (R00762, EC 3.1.3.11). Catalysed by fructose-1,6-bisphosphatase I: C4901_06220.
7) D-Fructose 6-phosphate + D-Glyceraldehyde 3-phosphate <=> D-Erythrose 4-phosphate + D-Xylulose 5-phosphate (R01067, EC 2.2.1.1). Catalysed by transketolase: tkt (C4901_14480).
8) D-Erythrose 4-phosphate + Glycerone phosphate <=> Sedoheptulose 1,7-bisphosphate. Sedoheptulose 1,7-bisphosphate <=> Glycerone phosphate + D-Erythrose 4-phosphate (R01829, EC 4.1.2.13). Catalysed by fructose-bisphosphate aldolase, class II: C4901_14460, C4901_14975.
9) From the product of step 7: D-Erythrose 4-phosphate + D-Fructose 6-phosphate <=> Sedoheptulose 7-phosphate + D-Glyceraldehyde 3-phosphate. Sedoheptulose 7-phosphate + D-Glyceraldehyde 3-phosphate <=> D-Erythrose 4-phosphate + D-Fructose 6-phosphate (R08575, EC 2.2.1.2). Catalysed by transaldolase: tal (C4901_03345).
10) From the product of step 8: Sedoheptulose 1,7-bisphosphate <=> Sedoheptulose 7-phosphate. Reaction R01845. No gene is listed for this step.
11) Sedoheptulose 7-phosphate + D-Glyceraldehyde 3-phosphate <=> D-Ribose 5-phosphate + D-Xylulose 5-phosphate (R01641, EC 2.2.1.1). Catalysed by transketolase: tkt.
12) D-Ribose 5-phosphate <=> D-Ribulose 5-phosphate (R01056, EC 5.3.1.6). Catalysed by ribose 5-phosphate isomerase A: C4901_01710.
13) From the product of step 11: D-Xylulose 5-phosphate <=> D-Ribulose 5-phosphate. D-Ribulose 5-phosphate <=> D-Xylulose 5-phosphate (R01529, EC 5.1.3.1). Catalysed by ribulose-phosphate 3-epimerase: C4901_14405.
14) D-Ribulose 5-phosphate <=> D-Ribulose 1,5-bisphosphate. ATP + D-Ribulose 5-phosphate <=> ADP + D-Ribulose 1,5-bisphosphate (R01523, EC 2.7.1.19). Catalysed by phosphoribulokinase: C4901_14485.

[Tetrahydrofolate biosynthesis, GTP => THF (module M00126, complete in this genome)]
1) GTP <=> Formamidopyrimidine nucleoside triphosphate. GTP + H2O <=> Formamidopyrimidine nucleoside triphosphate (R00428, EC 3.5.4.16). Catalysed by GTP cyclohydrolase IB: C4901_04300.
2) Formamidopyrimidine nucleoside triphosphate <=> 2,5-Diaminopyrimidine nucleoside triphosphate. Formamidopyrimidine nucleoside triphosphate + H2O <=> 2,5-Diaminopyrimidine nucleoside triphosphate + Formate (R05046, EC 3.5.4.16). Catalysed by GTP cyclohydrolase IB: C4901_04300.
3) 2,5-Diaminopyrimidine nucleoside triphosphate <=> 2,5-Diamino-6-(5'-triphosphoryl-3',4'-trihydroxy-2'-oxopentyl)-amino-4-oxopyrimidine (R05048, EC 3.5.4.16). Catalysed by GTP cyclohydrolase IB: C4901_04300.
4) 2,5-Diamino-6-(5'-triphosphoryl-3',4'-trihydroxy-2'-oxopentyl)-amino-4-oxopyrimidine <=> 7,8-Dihydroneopterin 3'-triphosphate. 7,8-Dihydroneopterin 3'-triphosphate + H2O <=> 2,5-Diamino-6-(5'-triphosphoryl-3',4'-trihydroxy-2'-oxopentyl)-amino-4-oxopyrimidine (R04639, EC 3.5.4.16). Catalysed by GTP cyclohydrolase IB: C4901_04300.
5) 7,8-Dihydroneopterin 3'-triphosphate <=> Dihydroneopterin phosphate. 7,8-Dihydroneopterin 3'-triphosphate + H2O <=> Dihydroneopterin phosphate + Diphosphate (R04638, EC 3.6.1.67). Catalysed by dihydroneopterin triphosphate diphosphatase: C4901_13835.
6) Dihydroneopterin phosphate <=> 7,8-Dihydroneopterin. Reaction R04621. No gene is listed for this step.
7) 7,8-Dihydroneopterin <=> 6-(Hydroxymethyl)-7,8-dihydropterin. 7,8-Dihydroneopterin <=> Glycolaldehyde + 6-(Hydroxymethyl)-7,8-dihydropterin (R03504, EC 4.1.2.25). Catalysed by 7,8-dihydroneopterin aldolase/epimerase/oxygenase: folB (C4901_15790).
8) 6-(Hydroxymethyl)-7,8-dihydropterin <=> 6-Hydroxymethyl-7,8-dihydropterin diphosphate. ATP + 6-(Hydroxymethyl)-7,8-dihydropterin <=> AMP + 6-Hydroxymethyl-7,8-dihydropterin diphosphate (R03503, EC 2.7.6.3). Catalysed by 2-amino-4-hydroxy-6-hydroxymethyldihydropteridine diphosphokinase: folK (C4901_11735).
9) From the product of step 7: 6-(Hydroxymethyl)-7,8-dihydropterin <=> Dihydropteroate. 6-(Hydroxymethyl)-7,8-dihydropterin + 4-Aminobenzoate <=> Dihydropteroate + H2O (R03066, EC 2.5.1.15). Catalysed by dihydropteroate synthase: folP (C4901_04530).
10) From the product of step 8: 6-Hydroxymethyl-7,8-dihydropterin diphosphate <=> Dihydropteroate. 6-Hydroxymethyl-7,8-dihydropterin diphosphate + 4-Aminobenzoate <=> Diphosphate + Dihydropteroate (R03067, EC 2.5.1.15). Catalysed by dihydropteroate synthase: folP.
11) Dihydropteroate <=> Dihydrofolate. ATP + Dihydropteroate + L-Glutamate <=> ADP + Orthophosphate + Dihydrofolate (R02237, EC 6.3.2.12, 6.3.2.17). Catalysed by dihydrofolate synthase / folylpolyglutamate synthase: C4901_12795.
12) Dihydrofolate <=> Tetrahydrofolate. Tetrahydrofolate + NAD+ <=> Dihydrofolate + NADH + H+ (R00936, EC 1.5.1.3). Catalysed by dihydrofolate reductase: C4901_08465. Alternatively: Tetrahydrofolate + NADP+ <=> Dihydrofolate + NADPH + H+ (R00939, EC 1.5.1.3). Catalysed by dihydrofolate reductase: C4901_08465.

[De novo purine biosynthesis, PRPP + glutamine => IMP (module M00048, complete in this genome)]
1) 5-Phospho-alpha-D-ribose 1-diphosphate + L-Glutamine <=> 5-Phosphoribosylamine. 5-Phosphoribosylamine + Diphosphate + L-Glutamate <=> L-Glutamine + 5-Phospho-alpha-D-ribose 1-diphosphate + H2O (R01072, EC 2.4.2.14). Catalysed by amidophosphoribosyltransferase: C4901_12780.
2) 5-Phosphoribosylamine <=> 5'-Phosphoribosylglycinamide. ATP + 5-Phosphoribosylamine + Glycine <=> ADP + Orthophosphate + 5'-Phosphoribosylglycinamide (R04144, EC 6.3.4.13). Catalysed by phosphoribosylamine---glycine ligase: C4901_00500.
3) 5'-Phosphoribosylglycinamide <=> 5'-Phosphoribosyl-N-formylglycinamide. 10-Formyltetrahydrofolate + 5'-Phosphoribosylglycinamide <=> Tetrahydrofolate + 5'-Phosphoribosyl-N-formylglycinamide (R04325, EC 2.1.2.2). Catalysed by phosphoribosylglycinamide formyltransferase 1: C4901_04080. Alternatively: Formate + ATP + 5'-Phosphoribosylglycinamide <=> ADP + Orthophosphate + 5'-Phosphoribosyl-N-formylglycinamide (R06974, EC 6.3.1.21). Catalysed by phosphoribosylglycinamide formyltransferase 2: C4901_02255.
4) 5'-Phosphoribosyl-N-formylglycinamide <=> 2-(Formamido)-N1-(5'-phosphoribosyl)acetamidine. ATP + 5'-Phosphoribosyl-N-formylglycinamide + L-Glutamine + H2O <=> ADP + Orthophosphate + 2-(Formamido)-N1-(5'-phosphoribosyl)acetamidine + L-Glutamate (R04463, EC 6.3.5.3). Catalysed by phosphoribosylformylglycinamidine synthase: C4901_03770.
5) 2-(Formamido)-N1-(5'-phosphoribosyl)acetamidine <=> Aminoimidazole ribotide. ATP + 2-(Formamido)-N1-(5'-phosphoribosyl)acetamidine <=> ADP + Orthophosphate + Aminoimidazole ribotide (R04208, EC 6.3.3.1). Catalysed by phosphoribosylformylglycinamidine cyclo-ligase: C4901_04085.
6) Aminoimidazole ribotide <=> 5-Carboxyamino-1-(5-phospho-D-ribosyl)imidazole. ATP + Aminoimidazole ribotide + HCO3- <=> ADP + Orthophosphate + 5-Carboxyamino-1-(5-phospho-D-ribosyl)imidazole (R07404, EC 6.3.4.18). Catalysed by 5-(carboxyamino)imidazole ribonucleotide synthase: C4901_14925.
7) 5-Carboxyamino-1-(5-phospho-D-ribosyl)imidazole <=> 1-(5-Phospho-D-ribosyl)-5-amino-4-imidazolecarboxylate (R07405, EC 5.4.99.18). Catalysed by 5-(carboxyamino)imidazole ribonucleotide mutase: purE (C4901_14930).
8) 1-(5-Phospho-D-ribosyl)-5-amino-4-imidazolecarboxylate <=> 1-(5'-Phosphoribosyl)-5-amino-4-(N-succinocarboxamide)-imidazole. ATP + 1-(5-Phospho-D-ribosyl)-5-amino-4-imidazolecarboxylate + L-Aspartate <=> ADP + Orthophosphate + 1-(5'-Phosphoribosyl)-5-amino-4-(N-succinocarboxamide)-imidazole (R04591, EC 6.3.2.6). Catalysed by phosphoribosylaminoimidazole-succinocarboxamide synthase: C4901_05765.
9) 1-(5'-Phosphoribosyl)-5-amino-4-(N-succinocarboxamide)-imidazole <=> 1-(5'-Phosphoribosyl)-5-amino-4-imidazolecarboxamide. 1-(5'-Phosphoribosyl)-5-amino-4-(N-succinocarboxamide)-imidazole <=> Fumarate + 1-(5'-Phosphoribosyl)-5-amino-4-imidazolecarboxamide (R04559, EC 4.3.2.2). Catalysed by adenylosuccinate lyase: C4901_08245.
10) 1-(5'-Phosphoribosyl)-5-amino-4-imidazolecarboxamide <=> 1-(5'-Phosphoribosyl)-5-formamido-4-imidazolecarboxamide. 10-Formyltetrahydrofolate + 1-(5'-Phosphoribosyl)-5-amino-4-imidazolecarboxamide <=> Tetrahydrofolate + 1-(5'-Phosphoribosyl)-5-formamido-4-imidazolecarboxamide (R04560, EC 2.1.2.3). Catalysed by phosphoribosylaminoimidazolecarboxamide formyltransferase / IMP cyclohydrolase: purH (C4901_00505).
11) 1-(5'-Phosphoribosyl)-5-formamido-4-imidazolecarboxamide <=> IMP. IMP + H2O <=> 1-(5'-Phosphoribosyl)-5-formamido-4-imidazolecarboxamide (R01127, EC 3.5.4.10). Catalysed by phosphoribosylaminoimidazolecarboxamide formyltransferase / IMP cyclohydrolase: purH.

[Pentose phosphate pathway (Pentose phosphate cycle) (module M00004, complete in this genome)]
1) beta-D-Glucose 6-phosphate <=> D-Glucono-1,5-lactone 6-phosphate. beta-D-Glucose 6-phosphate + NADP+ <=> D-Glucono-1,5-lactone 6-phosphate + NADPH + H+ (R02736, EC 1.1.1.363, 1.1.1.49). Catalysed by glucose-6-phosphate 1-dehydrogenase: zwf (C4901_14410). Alternatively: beta-D-Glucose 6-phosphate + NAD+ <=> D-Glucono-1,5-lactone 6-phosphate + NADH + H+ (R10907, EC 1.1.1.363). Catalysed by glucose-6-phosphate 1-dehydrogenase: zwf.
2) D-Glucono-1,5-lactone 6-phosphate <=> 6-Phospho-D-gluconate. D-Glucono-1,5-lactone 6-phosphate + H2O <=> 6-Phospho-D-gluconate (R02035, EC 3.1.1.31). Catalysed by 6-phosphogluconolactonase: pgl (C4901_14415).
3) 6-Phospho-D-gluconate <=> D-Ribulose 5-phosphate. 6-Phospho-D-gluconate + NADP+ <=> D-Ribulose 5-phosphate + CO2 + NADPH + H+ (R01528, EC 1.1.1.44). Catalysed by 6-phosphogluconate dehydrogenase: gnd (C4901_05920). Alternatively: 6-Phospho-D-gluconate + NAD+ <=> D-Ribulose 5-phosphate + CO2 + NADH + H+ (R10221, EC 1.1.1.343). Catalysed by 6-phosphogluconate dehydrogenase: gnd.
4) D-Ribulose 5-phosphate <=> D-Xylulose 5-phosphate. Reaction R01529 (C4901_14405), as in step 13 of module M00165.
5) From the product of step 3: D-Ribulose 5-phosphate <=> D-Ribose 5-phosphate. Reaction R01056 (C4901_01710), as in step 12 of module M00165.
6) D-Ribose 5-phosphate + D-Xylulose 5-phosphate <=> Sedoheptulose 7-phosphate + D-Glyceraldehyde 3-phosphate. Reaction R01641 (tkt), as in step 11 of module M00165.
7) Sedoheptulose 7-phosphate + D-Glyceraldehyde 3-phosphate <=> D-Erythrose 4-phosphate + D-Fructose 6-phosphate. Reaction R08575 (tal), as in step 9 of module M00165.
8) D-Erythrose 4-phosphate + D-Xylulose 5-phosphate <=> D-Fructose 6-phosphate + D-Glyceraldehyde 3-phosphate. Reaction R01067 (tkt), as in step 7 of module M00165.
9) D-Fructose 6-phosphate <=> alpha-D-Glucose 6-phosphate. alpha-D-Glucose 6-phosphate <=> D-Fructose 6-phosphate (R13199, EC 5.3.1.9). Catalysed by glucose-6-phosphate isomerase: C4901_05925.
10) alpha-D-Glucose 6-phosphate <=> beta-D-Glucose 6-phosphate (R02739, EC 5.3.1.9). Catalysed by glucose-6-phosphate isomerase: C4901_05925.

[Valine/isoleucine biosynthesis, pyruvate => valine / 2-oxobutanoate => isoleucine (module M00019, complete in this genome)]
1) Pyruvate <=> (S)-2-Acetolactate. (S)-2-Acetolactate + CO2 <=> 2 Pyruvate (R00226, EC 2.2.1.6). Catalysed by acetolactate synthase I/II/III large subunit: ilvB (C4901_12415), ilvB (C4901_12725), C4901_16855; acetolactate synthase I/III small subunit: C4901_03580, C4901_12720.
2) (S)-2-Acetolactate <=> 3-Hydroxy-3-methyl-2-oxobutanoic acid (R05071, EC 1.1.1.86). Catalysed by ketol-acid reductoisomerase: C4901_12715.
3) 3-Hydroxy-3-methyl-2-oxobutanoic acid => (R)-2,3-Dihydroxy-3-methylbutanoate. (R)-2,3-Dihydroxy-3-methylbutanoate + NADP+ <=> 3-Hydroxy-3-methyl-2-oxobutanoic acid + NADPH + H+ (R04440, EC 1.1.1.86). Catalysed by ketol-acid reductoisomerase: C4901_12715.
* Alternative to steps 2-3: (S)-2-Acetolactate => (R)-2,3-Dihydroxy-3-methylbutanoate. (R)-2,3-Dihydroxy-3-methylbutanoate + NADP+ <=> (S)-2-Acetolactate + NADPH + H+ (R04439, EC 1.1.1.86). Catalysed by ketol-acid reductoisomerase: C4901_12715.
4) (R)-2,3-Dihydroxy-3-methylbutanoate <=> 3-Methyl-2-oxobutanoic acid. (R)-2,3-Dihydroxy-3-methylbutanoate <=> 3-Methyl-2-oxobutanoic acid + H2O (R04441, EC 4.2.1.9). Catalysed by dihydroxy-acid dehydratase: ilvD (C4901_08210), ilvD (C4901_14955).
5) 3-Methyl-2-oxobutanoic acid <=> L-Valine. L-Valine + 2-Oxoglutarate <=> 3-Methyl-2-oxobutanoic acid + L-Glutamate (R01214, EC 2.6.1.42). Catalysed by branched-chain amino acid aminotransferase: C4901_00405.
6) New starting compound: 2-Oxobutanoate <=> (S)-2-Aceto-2-hydroxybutanoate. Pyruvate + 2-Oxobutanoate <=> (S)-2-Aceto-2-hydroxybutanoate + CO2 (R08648, EC 2.2.1.6). Catalysed by acetolactate synthase I/II/III large subunit: ilvB, C4901_16855; acetolactate synthase I/III small subunit: C4901_03580, C4901_12720.
7) (S)-2-Aceto-2-hydroxybutanoate <=> (R)-3-Hydroxy-3-methyl-2-oxopentanoate (R05069, EC 1.1.1.86). Catalysed by ketol-acid reductoisomerase: C4901_12715.
8) (R)-3-Hydroxy-3-methyl-2-oxopentanoate => (R)-2,3-Dihydroxy-3-methylpentanoate. (R)-2,3-Dihydroxy-3-methylpentanoate + NADP+ <=> (R)-3-Hydroxy-3-methyl-2-oxopentanoate + NADPH + H+ (R05068, EC 1.1.1.86). Catalysed by ketol-acid reductoisomerase: C4901_12715.
9) (R)-2,3-Dihydroxy-3-methylpentanoate <=> (S)-3-Methyl-2-oxopentanoic acid. (R)-2,3-Dihydroxy-3-methylpentanoate <=> (S)-3-Methyl-2-oxopentanoic acid + H2O (R05070, EC 4.2.1.9). Catalysed by dihydroxy-acid dehydratase: ilvD.
10) (S)-3-Methyl-2-oxopentanoic acid <=> L-Isoleucine. L-Isoleucine + 2-Oxoglutarate <=> (S)-3-Methyl-2-oxopentanoic acid + L-Glutamate (R02199, EC 2.6.1.42). Catalysed by branched-chain amino acid aminotransferase: C4901_00405.

[Heme biosynthesis, plants and bacteria, glutamate => heme (module M00121, complete in this genome)]
1) L-Glutamate <=> L-Glutamyl-tRNA(Glu). tRNA(Glu) + L-Glutamate + ATP <=> L-Glutamyl-tRNA(Glu) + Diphosphate + AMP (R05578, EC 6.1.1.17, 6.1.1.24). Catalysed by glutamyl-tRNA synthetase: C4901_07650; nondiscriminating glutamyl-tRNA synthetase: gltX (C4901_12755).
2) L-Glutamyl-tRNA(Glu) <=> (S)-4-Amino-5-oxopentanoate. L-Glutamyl-tRNA(Glu) + NADPH + H+ <=> (S)-4-Amino-5-oxopentanoate + tRNA(Glu) + NADP+ (R04109, EC 1.2.1.70). Catalysed by glutamyl-tRNA reductase: C4901_02390.
3) (S)-4-Amino-5-oxopentanoate <=> 5-Aminolevulinate. 5-Aminolevulinate <=> (S)-4-Amino-5-oxopentanoate (R02272, EC 5.4.3.8). Catalysed by glutamate-1-semialdehyde 2,1-aminomutase: hemL (C4901_00680).
4) 5-Aminolevulinate <=> Porphobilinogen. 2 5-Aminolevulinate <=> Porphobilinogen + 2 H2O (R00036, EC 4.2.1.24). Catalysed by porphobilinogen synthase: C4901_01020.
5) Porphobilinogen <=> Hydroxymethylbilane. 4 Porphobilinogen + H2O <=> Hydroxymethylbilane + 4 Ammonia (R00084, EC 2.5.1.61). Catalysed by hydroxymethylbilane synthase: C4901_02170.
6) Hydroxymethylbilane <=> Uroporphyrinogen III. Hydroxymethylbilane <=> Uroporphyrinogen III + H2O (R03165, EC 4.2.1.75). Catalysed by uroporphyrinogen-III synthase: C4901_02165.
7) Uroporphyrinogen III <=> Coproporphyrinogen III. Uroporphyrinogen III <=> Coproporphyrinogen III + 4 CO2 (R03197, EC 4.1.1.37). Catalysed by uroporphyrinogen decarboxylase: C4901_16270.
8) Coproporphyrinogen III <=> Protoporphyrinogen IX. Coproporphyrinogen III + Oxygen <=> Protoporphyrinogen IX + 2 CO2 + 2 H2O (R03220, EC 1.3.3.3). Catalysed by coproporphyrinogen III oxidase: C4901_00495. Alternatively: Coproporphyrinogen III + 2 S-Adenosyl-L-methionine <=> Protoporphyrinogen IX + 2 CO2 + 2 L-Methionine + 2 5'-Deoxyadenosine (R06895, EC 1.3.98.3). Catalysed by oxygen-independent coproporphyrinogen III oxidase: hemN (C4901_01335).
9) Protoporphyrinogen IX <=> Protoporphyrin. Protoporphyrinogen IX + 3 Acceptor <=> Protoporphyrin + 3 Reduced acceptor (R12605, EC 1.3.99.-). Catalysed by protoporphyrinogen IX oxidase: C4901_16115.
10) Protoporphyrin <=> Heme. Protoporphyrin + Fe2+ <=> Heme + 2 H+ (R00310, EC 4.98.1.1). Catalysed by protoporphyrin/coproporphyrin ferrochelatase: hemH (C4901_00665).

[Histidine biosynthesis, PRPP => histidine (module M00026, complete in this genome)]
1) 5-Phospho-alpha-D-ribose 1-diphosphate <=> 1-(5-Phospho-D-ribosyl)-ATP. 1-(5-Phospho-D-ribosyl)-ATP + Diphosphate <=> ATP + 5-Phospho-alpha-D-ribose 1-diphosphate (R01071, EC 2.4.2.17). Catalysed by ATP phosphoribosyltransferase: C4901_03135; ATP phosphoribosyltransferase regulatory subunit: C4901_08675.
2) 1-(5-Phospho-D-ribosyl)-ATP <=> Phosphoribosyl-AMP. 1-(5-Phospho-D-ribosyl)-ATP + H2O <=> Phosphoribosyl-AMP + Diphosphate (R04035, EC 3.6.1.31). Catalysed by phosphoribosyl-ATP pyrophosphohydrolase: C4901_03175.
3) Phosphoribosyl-AMP <=> 5-(5-Phospho-D-ribosylaminoformimino)-1-(5-phosphoribosyl)-imidazole-4-carboxamide. Phosphoribosyl-AMP + H2O <=> 5-(5-Phospho-D-ribosylaminoformimino)-1-(5-phosphoribosyl)-imidazole-4-carboxamide (R04037, EC 3.5.4.19). Catalysed by phosphoribosyl-AMP cyclohydrolase: C4901_03170.
4) 5-(5-Phospho-D-ribosylaminoformimino)-1-(5-phosphoribosyl)-imidazole-4-carboxamide <=> N-(5'-Phospho-D-1'-ribulosylformimino)-5-amino-1-(5''-phospho-D-ribosyl)-4-imidazolecarboxamide (R04640, EC 5.3.1.16). Catalysed by phosphoribosylformimino-5-aminoimidazole carboxamide ribotide isomerase: C4901_03160.
5) N-(5'-Phospho-D-1'-ribulosylformimino)-5-amino-1-(5''-phospho-D-ribosyl)-4-imidazolecarboxamide <=> D-erythro-1-(Imidazol-4-yl)glycerol 3-phosphate. N-(5'-Phospho-D-1'-ribulosylformimino)-5-amino-1-(5''-phospho-D-ribosyl)-4-imidazolecarboxamide + L-Glutamine <=> D-erythro-1-(Imidazol-4-yl)glycerol 3-phosphate + 1-(5'-Phosphoribosyl)-5-amino-4-imidazolecarboxamide + L-Glutamate (R04558, EC 4.3.2.10). Catalysed by imidazole glycerol-phosphate synthase subunit HisF: C4901_03165; imidazole glycerol-phosphate synthase subunit HisH: C4901_03155.
6) D-erythro-1-(Imidazol-4-yl)glycerol 3-phosphate <=> 3-(Imidazol-4-yl)-2-oxopropyl phosphate. D-erythro-1-(Imidazol-4-yl)glycerol 3-phosphate <=> 3-(Imidazol-4-yl)-2-oxopropyl phosphate + H2O (R03457, EC 4.2.1.19). Catalysed by imidazoleglycerol-phosphate dehydratase: C4901_03150.
7) 3-(Imidazol-4-yl)-2-oxopropyl phosphate <=> L-Histidinol phosphate. L-Histidinol phosphate + 2-Oxoglutarate <=> 3-(Imidazol-4-yl)-2-oxopropyl phosphate + L-Glutamate (R03243, EC 2.6.1.9). Catalysed by histidinol-phosphate aminotransferase: C4901_03145, C4901_12075.
8) L-Histidinol phosphate <=> L-Histidinol. L-Histidinol phosphate + H2O <=> L-Histidinol + Orthophosphate (R03013, EC 3.1.3.15). Catalysed by histidinol-phosphatase: C4901_04115; histidinol-phosphatase: C4901_07875.
9) L-Histidinol <=> L-Histidinal. L-Histidinol + NAD+ <=> L-Histidinal + NADH + H+ (R03012, EC 1.1.1.23). Catalysed by histidinol dehydrogenase: hisD (C4901_03140).
10) L-Histidinal <=> L-Histidine. L-Histidinal + H2O + NAD+ <=> L-Histidine + NADH + H+ (R01163, EC 1.1.1.23). Catalysed by histidinol dehydrogenase: hisD.

[Glycolysis (Embden-Meyerhof pathway), glucose => pyruvate (module M00001, complete in this genome)]
1) alpha-D-Glucose <=> alpha-D-Glucose 6-phosphate. ATP + alpha-D-Glucose <=> ADP + alpha-D-Glucose 6-phosphate (R01786, EC 2.7.1.2). Catalysed by glucokinase: glk (C4901_05915).
2) alpha-D-Glucose 6-phosphate <=> D-Fructose 6-phosphate. Reaction R13199 (C4901_05925), as in step 9 of module M00004.
3) D-Fructose 6-phosphate <=> D-Fructose 1,6-bisphosphate. ATP + D-Fructose 6-phosphate <=> ADP + D-Fructose 1,6-bisphosphate (R00756, EC 2.7.1.11). Catalysed by ATP-dependent phosphofructokinase / diphosphate-dependent phosphofructokinase: C4901_01035.
4) D-Fructose 1,6-bisphosphate <=> Glycerone phosphate + D-Glyceraldehyde 3-phosphate. Reaction R01068 (C4901_14460, C4901_14975), as in step 5 of module M00165.
5) Glycerone phosphate <=> D-Glyceraldehyde 3-phosphate. Reaction R01015 (C4901_04540), as in step 4 of module M00165.
6) D-Glyceraldehyde 3-phosphate <=> 3-Phospho-D-glyceroyl phosphate. Reaction R01061 (gap), as in step 3 of module M00165.
7) 3-Phospho-D-glyceroyl phosphate <=> 3-Phospho-D-glycerate. Reaction R01512 (pgk), as in step 2 of module M00165.
8) 3-Phospho-D-glycerate <=> 2-Phospho-D-glycerate. 2-Phospho-D-glycerate <=> 3-Phospho-D-glycerate (R01518, EC 5.4.2.12). Catalysed by 2,3-bisphosphoglycerate-independent phosphoglycerate mutase: C4901_00870.
9) 2-Phospho-D-glycerate <=> Phosphoenolpyruvate. 2-Phospho-D-glycerate <=> Phosphoenolpyruvate + H2O (R00658, EC 4.2.1.11). Catalysed by enolase 1/2/3: C4901_03320, C4901_10340.
10) Phosphoenolpyruvate <=> Pyruvate. ATP + Pyruvate <=> ADP + Phosphoenolpyruvate (R00200, EC 2.7.1.40). Catalysed by pyruvate kinase: pyk (C4901_14465).

[Lysine biosynthesis, succinyl-DAP pathway, aspartate => lysine (module M00016, complete in this genome)]
1) L-Aspartate <=> 4-Phospho-L-aspartate. ATP + L-Aspartate <=> ADP + 4-Phospho-L-aspartate (R00480, EC 2.7.2.4). Catalysed by aspartate kinase: C4901_11280.
2) 4-Phospho-L-aspartate <=> L-Aspartate 4-semialdehyde. L-Aspartate 4-semialdehyde + Orthophosphate + NADP+ <=> 4-Phospho-L-aspartate + NADPH + H+ (R02291, EC 1.2.1.11). Catalysed by aspartate-semialdehyde dehydrogenase: C4901_08455.
3) L-Aspartate 4-semialdehyde <=> (2S,4S)-4-Hydroxy-2,3,4,5-tetrahydrodipicolinate. L-Aspartate 4-semialdehyde + Pyruvate <=> (2S,4S)-4-Hydroxy-2,3,4,5-tetrahydrodipicolinate + H2O (R10147, EC 4.3.3.7). Catalysed by 4-hydroxy-tetrahydrodipicolinate synthase: C4901_03765.
4) (2S,4S)-4-Hydroxy-2,3,4,5-tetrahydrodipicolinate <=> 2,3,4,5-Tetrahydrodipicolinate. 2,3,4,5-Tetrahydrodipicolinate + NAD+ + H2O <=> (2S,4S)-4-Hydroxy-2,3,4,5-tetrahydrodipicolinate + NADH + H+ (R04198, EC 1.17.1.8). Catalysed by 4-hydroxy-tetrahydrodipicolinate reductase: C4901_04495. Alternatively: 2,3,4,5-Tetrahydrodipicolinate + NADP+ + H2O <=> (2S,4S)-4-Hydroxy-2,3,4,5-tetrahydrodipicolinate + NADPH + H+ (R04199, EC 1.17.1.8). Catalysed by 4-hydroxy-tetrahydrodipicolinate reductase: C4901_04495.
5) 2,3,4,5-Tetrahydrodipicolinate <=> N-Succinyl-2-L-amino-6-oxoheptanedioate. Succinyl-CoA + 2,3,4,5-Tetrahydrodipicolinate + H2O <=> CoA + N-Succinyl-2-L-amino-6-oxoheptanedioate (R04365, EC 2.3.1.117). Catalysed by 2,3,4,5-tetrahydropyridine-2,6-dicarboxylate N-succinyltransferase: dapD (C4901_09605).
